AGORA2 Escherichia coli BCE006 MS 23: CoA synthesis
Organism: Escherichia coli BCE006 MS 23
13 reactions and 12 genes.

1. ATP:Pantothenate 4-Phosphotransferase (r0578), EC 2.7.1.33
   ATP + pantetheine <=> ADP + H+ + Pantetheine 4-phosphate  (cytosol)
   Genes: 1125637.3.3151_7.peg or 1125637.3.5051_7.peg
   MetaNetX MNXR5843

2. Phosphopantetheine Adenylyltransferase (Ec 2.7.7.3) (PTPAT)
   ATP + H+ + Pantetheine 4-phosphate => Dephospho-CoA + Diphosphate  (cytosol)
   Genes: 1125637.3.4020_15.peg
   MetaNetX MNXR4514

3. Dephospho Coenzyme A Kinase (DPCOAK), EC 2.7.1.24
   ATP + Dephospho-CoA => ADP + CoA + H+  (cytosol)
   Genes: 1125637.3.110_12.peg
   Rhea 18248; KEGG R00130; MetaNetX MNXR97762

4. 2 dehydropantoate formaldehyde lyase 3 methyl 2 oxobutanoate forming (2DHPL)
   2-Dehydropantoate <=> 3-methyl-2-oxobutanoate + formaldehyde  (cytosol)
   Genes: ECBCE006MS23_RS22365
   MetaNetX MNXR7147

5. 3-methyl-2-oxobutanoate hydroxymethyltransferase (MOHMT), EC 2.1.2.11
   3-methyl-2-oxobutanoate + H2O + 5,10-Methylenetetrahydrofolate => 2-Dehydropantoate + 5,6,7,8-Tetrahydrofolate  (cytosol)
   Genes: 1125637.3.141.peg
   MetaNetX MNXR3626

6. 2-dehydropantoate 2-reductase (DPR), EC 1.1.1.169
   2-Dehydropantoate + H+ + NADPH => NADP+ + (R)-Pantoate  (cytosol)
   Genes: 1125637.3.455.peg

7. pantothenate synthase (PANTS), EC 6.3.2.1
   beta-alanine + ATP + (R)-Pantoate => AMP + H+ + (R)-Pantothenate + Diphosphate  (cytosol)
   Genes: 1125637.3.140.peg
   MetaNetX MNXR4088

8. Pantothenate Kinase (PNTK), EC 2.7.1.33
   ATP + (R)-Pantothenate => D-4-Phosphopantothenate + ADP + H+  (cytosol)
   Genes: 1125637.3.3151_7.peg or 1125637.3.5051_7.peg
   Rhea 16376; KEGG R03018; MetaNetX MNXR103050

9. Phosphopantothenate-Cysteine Ligase (PPNCL3), EC 6.3.2.-, 6.3.2.5
   D-4-Phosphopantothenate + ATP + L-cysteine => N-((R)-4-Phosphopantothenoyl)-L-cysteine + AMP + H+ + Diphosphate  (cytosol)
   Genes: ECBCE006MS23_RS20395
   Rhea 25159; KEGG R04230; MetaNetX MNXR103120

10. Phosphopantothenoylcysteine Decarboxylase (PPCDC), EC 4.1.1.36
   N-((R)-4-Phosphopantothenoyl)-L-cysteine + H+ => CO2 + Pantetheine 4-phosphate  (cytosol)
   Genes: 1125637.3.4025.peg
   Rhea 16796; KEGG R03269; MetaNetX MNXR103098

11. (R)-4-Phosphopantothenate:L-Cysteine Ligase Ec:6.3.2.5 (r0671)
   D-4-Phosphopantothenate + CTP + L-cysteine => N-((R)-4-Phosphopantothenoyl)-L-cysteine + CMP + H+ + Diphosphate  (cytosol)
   Genes: 1125637.3.4025.peg
   MetaNetX MNXR4400

12. acyl-carrier protein synthase (ACPS1), EC 2.7.8.7
   apoprotein + CoA => acyl carrier protein + H+ + adenosine 3,5-bismonophosphate(4-)  (cytosol)
   Genes: ECBCE006MS23_RS14155
   MetaNetX MNXR81542

13. [acyl-carrier-protein] phosphodiesterase (ACPpds), EC 3.1.4.14
   acyl carrier protein + H2O => apoprotein + H+ + Pantetheine 4-phosphate  (cytosol)
   Genes: ECBCE006MS23_RS02195
   MetaNetX MNXR81549